# Cardiolipin Biosynthesis CL(i-13:0/a-15:0/i-12:0/a-21:0)[rac] (SMP0364447)

Organism: Homo sapiens
Category: Metabolite Pathway / Metabolic

## Summary
Cardiolipin (CL) is an important component of the inner mitochondrial membrane where it constitutes about 20% of the total lipid composition. It is essential for the optimal function of numerous enzymes that are involved in mitochondrial energy metabolism (Wikipedia). Cardiolipin biosynthesis occurs mainly in the mitochondria, but there also exists an alternative synthesis route for CDP-diacylglycerol that takes place in the endoplasmic reticulum. This second route may supplement this pathway. All membrane-localized enzymes are coloured dark green in the image. First, dihydroxyacetone phosphate (or glycerone phosphate) from glycolysis is used by the cytosolic enzyme glycerol-3-phosphate dehydrogenase [NAD(+)] to synthesize sn-glycerol 3-phosphate. Second, the mitochondrial outer membrane enzyme glycerol-3-phosphate acyltransferase esterifies an acyl-group to the sn-1 position of sn-glycerol 3-phosphate to form 1-acyl-sn-glycerol 3-phosphate (lysophosphatidic acid or LPA). Third, the enzyme 1-acyl-sn-glycerol-3-phosphate acyltransferase converts LPA into phosphatidic acid (PA or 1,2-diacyl-sn-glycerol 3-phosphate) by esterifying an acyl-group to the sn-2 position of the glycerol backbone. PA is then transferred to the inner mitochondrial membrane to continue cardiolipin synthesis. Fourth, magnesium-dependent phosphatidate cytidylyltransferase catalyzes the conversion of PA into CDP-diacylglycerol. Fifth, CDP-diacylglycerol--glycerol-3-phosphate 3-phosphatidyltransferase synthesizes phosphatidylglycerophosphate (PGP). Sixth, phosphatidylglycerophosphatase and protein-tyrosine phosphatase dephosphorylates PGP to form phosphatidylglycerol (PG). Last, cardiolipin synthase catalyzes the synthesis of cardiolipin by transferring a phosphatidyl group from a second CDP-diacylglycerol to PG. It requires a divalent metal cation cofactor.

## Proteins
Glycerol-3-phosphate dehydrogenase [NAD(+)], cytoplasmic (GPD1, P21695); 1-Acyl-sn-glycerol-3-phosphate acyltransferase epsilon (AGPAT5, Q9NUQ2); Phosphatidate cytidylyltransferase 2 (CDS2, O95674); CDP-diacylglycerol--glycerol-3-phosphate 3-phosphatidyltransferase, mitochondrial (PGS1, Q32NB8); Phosphatidylglycerophosphatase and protein-tyrosine phosphatase 1 (PTPMT1, Q8WUK0); Cardiolipin synthase (CRLS1, Q9UJA2); Glycerol-3-phosphate acyltransferase

## Genes in the diagram
GPAM

## Metabolites
Anteisopentadecanoyl-CoA; CDP-DG(i-12:0/a-21:0); CDP-DG(i-13:0/a-15:0); Coenzyme A; Cytidine monophosphate; Cytidine triphosphate; Dihydroxyacetone phosphate; Glycerol 3-phosphate; Hydrogen Ion; Isotridecanoyl-CoA; LysoPA(i-13:0/0:0); NAD; NADH; PA(i-13:0/a-15:0); PG(16:0/16:0); PGP(i-13:0/a-15:0); Phosphate; Pyrophosphate; Water

## Reactions among these elements
1. Dihydroxyacetone phosphate + NADH => Glycerol 3-phosphate + NAD; catalyst: Glycerol-3-phosphate dehydrogenase [NAD(+)], cytoplasmic (GPD1)
2. Isotridecanoyl-CoA + Glycerol 3-phosphate => Coenzyme A + LysoPA(i-13:0/0:0); catalyst: Glycerol-3-phosphate acyltransferase (GPAM)
3. LysoPA(i-13:0/0:0) + Anteisopentadecanoyl-CoA => PA(i-13:0/a-15:0) + Coenzyme A; catalyst: 1-Acyl-sn-glycerol-3-phosphate acyltransferase epsilon (AGPAT5)
4. Cytidine triphosphate + PA(i-13:0/a-15:0) => Pyrophosphate + CDP-DG(i-13:0/a-15:0); catalyst: Phosphatidate cytidylyltransferase 2 (CDS2)
5. CDP-DG(i-13:0/a-15:0) + Glycerol 3-phosphate => PGP(i-13:0/a-15:0) + Cytidine monophosphate; catalyst: CDP-diacylglycerol--glycerol-3-phosphate 3-phosphatidyltransferase, mitochondrial (PGS1)

## References
PMID 16678169, PMID 21173190, PMID 22409430, PMID 16460752, PMID 24549054, PMID 7772607, PMID 14702039, PMID 17974005